Reactions with no subsystem in Lactobacillus hilgardii DSM 20176 ATCC 8290
Subsystem of EMBL GEMs Lactobacillus hilgardii DSM 20176 ATCC 8290, a genome-scale metabolic model of Lactobacillus hilgardii DSM 20176 ATCC 8290. It holds 14 reactions and 10 genes.

reaction | equation | compartment | EC | gene rule | PMID
Cystathionine b synthase | L-Homocysteine + L-Serine → H2O + L Cystathionine | cytosol | - | WP_003634390.1 | -
Cystathionine g lyase | H2O + L Cystathionine → 2-Oxobutanoate + L-Cysteine + Ammonium | cytosol | - | WP_003557213.1 | -
SCYSSL | 2 Reduced glutathione + S-Sulfo-L-cysteine ⇌ L-Cysteine + Oxidized glutathione + H+ + Sulfite | cytosol | - | - | -
O succinylhomoserine lyase  L cysteine | L-Cysteine + O-Succinyl-L-homoserine → H+ + Succinate + L Cystathionine | cytosol | - | WP_003558404.1 | -
Biomass reaction | 0.000215957 10-Formyltetrahydrofolate + 0.497466 L-Alanine + 0.000215957 S-Adenosyl-L-methionine + 0.286451 L-Arginine + 0.233442 L-Asparagine + 0.233442 L-Aspartate + 52.4155 ATP + 0.00504062 Calcium + 0.00504062 Chloride + 0.000557809 CoA + 9.68419e-05 Co2+ + 0.129292 CTP + 0.000686609 Cu2+ + 0.0886878 L-Cysteine + 0.0253397 DATP + 0.0261638 DCTP + 0.0261638 DGTP + 0.0253397 DTTP + 0.000215957 FAD + 0.00650293 Fe2+ + 0.00756142 Fe3+ + 0.254849 L-Glutamine + 0.254849 L-Glutamate + 0.59329 Glycine + 0.208303 GTP + 47.0666 H2O + 0.0917461 L-Histidine + 0.281354 L-Isoleucine + 0.189029 Potassium + 0.436303 L-Leucine + 0.332324 L-Lysine + 0.148832 L-Methionine + 0.00840103 Magnesium + 0.000215957 5,10-Methylenetetrahydrofolate + 0.000669178 Mn2+ + 9.68419e-05 Menaquinol 8 + 0.00177318 NAD+ + 0.000432883 NADP+ + 0.179414 L-Phenylalanine + 0.214074 L-Proline + 0.000215957 Pyridoxal 5'-phosphate + 0.000215957 Riboflavin + 0.208977 L-Serine + 0.004201 Sulfate + 0.000215957 5,6,7,8-Tetrahydrofolate + 0.000215957 Thiamine diphosphate + 0.245675 L-Threonine + 0.0550478 L-Tryptophan + 0.133541 L-Tyrosine + 0.0968419 Undecaprenyl-diphospho-N-acetylmuramoyl-(N-acetylglucosamine)-L-ala-D-glu-meso-2,6-diaminopimeloyl-D-ala-D-ala + 0.139553 UTP + 0.409798 L-Valine + 0.000330231 Zinc → 52.2462 ADP + 52.2462 H+ + 52.242 Phosphate + 0.749462 Diphosphate | cytosol | - | - | -
NAD(P)H-flavin oxidoreductase | Reduced FMN + NADP+ → FMN + H+ + NADPH | cytosol | 1.5.1.39 | WP_003636482.1 | -
Glutathione peroxidase | Oxidized glutathione + 2 H2O ⇌ 2 Reduced glutathione + Hydrogen peroxide | extracellular space | - | WP_003557042.1 | -
2-hydroxyhepta-2,4-diene-1,7-dioate isomerase | 2-Hydroxyhepta-2-4-dienedioate ⇌ 2-Oxohept-3-ene-1,7-dioate | cytosol | - | - | -
Hydroxymethylglutaryl CoA synthase (ir) | Acetoacetyl-CoA + Acetyl-CoA + H2O → CoA + H+ + Hydroxymethylglutaryl CoA | cytosol | 2.3.3.10 | WP_004561410.1 | -
Hydroxymethylglutaryl CoA reductase (ir) | 2 H+ + 2 NADPH + Hydroxymethylglutaryl CoA → CoA + 2 NADP+ + R Mevalonate | cytosol | 1.1.1.34 | - | -
IMP cyclohydrolase | 5-Formamido-1-(5-phospho-D-ribosyl)imidazole-4-carboxamide → H2O + IMP | cytosol | 3.5.4.10 | WP_003634417.1 | -
Acetohydroxy acid isomeroreductase | (S)-2-Acetolactate + H+ + NADPH → (R)-2,3-Dihydroxy-3-methylbutanoate + NADP+ | cytosol | 1.1.1.86 | WP_003635351.1 | -
Nicotinate phosphoribosyltransferase | Nicotinate D-ribonucleotide + Diphosphate ⇌ H+ + Nicotinate + 5-Phospho-alpha-D-ribose 1-diphosphate | cytosol | - | WP_003561112.1 | -
Phosphoglycerate mutase | 3-Phospho-D-glycerate ⇌ D-Glycerate 2-phosphate | cytosol | 5.4.2.12 | WP_003636648.1 | -